Haemophilus_influenzae_Rd_KW20_SEED_model (yw595/SEED): Thiamin biosynthesis
Organism: Haemophilus influenzae Rd KW20
6 reactions and 5 genes.

reaction | equation | compartment | EC | gene rule | PMID
rxn01537: Thiamin hydrolase | H2O + Thiamin <-> H+ + Toxopyrimidine + 4-Methyl-5--2-hydroxyethyl-thiazole | cytosol | 3.5.99.2 | peg.333 | -
rxn02484: ATP:4-amino-5-hydroxymethyl-2-methylpyrimidine 5-phosphotransferase | ATP + Toxopyrimidine <-> ADP + 4-Amino-5-phosphomethyl-2-methylpyrimidine | cytosol | 2.7.1.49 | peg.391 | -
rxn03108: ATP:4-amino-2-methyl-5-phosphomethylpyrimidine phosphotransferase | ATP + 4-Amino-5-phosphomethyl-2-methylpyrimidine <-> ADP + 4-Amino-2-methyl-5-diphosphomethylpyrimidine | cytosol | 2.7.4.7 | peg.391 | -
rxn02305: 2-Methyl-4-amino-5-hydroxymethylpyrimidine-diphosphate:4-methyl-5- | H+ + 4-Methyl-5--2-phosphoethyl-thiazole + 4-Amino-2-methyl-5-diphosphomethylpyrimidine <-> PPi + Thiamine phosphate | cytosol | 2.5.1.3 | peg.392 | -
rxn00438: ATP:thiamin-phosphate phosphotransferase | ATP + Thiamine phosphate <-> ADP + TPP | cytosol | 2.7.4.16 | peg.1243 | -
rxn03075: ATP:4-methyl-5-(2-hydroxyethyl)-thiazole 2-phosphotransferase | ATP + 4-Methyl-5--2-hydroxyethyl-thiazole <-> ADP + 4-Methyl-5--2-phosphoethyl-thiazole | cytosol | 2.7.1.50 | peg.390 | -

Genes: peg.333, peg.1243, peg.392, peg.390, peg.391